One subsystem of 674529.279 (emmamglass/ProbioticsAndWomensHealth), a genome-scale metabolic model of Bacteroides faecis: 5 reactions and 3 genes.
The model file names no subsystems; reactions are grouped by the subsystem or pathway that their identifiers have in BiGG, VMH, KEGG or MetaCyc, so a group may be only a fragment of its pathway.
Identifiers like bfb:VU15_18020 are KEGG genes, often of other species, which seem to stand in for this genome's matching genes.

reaction | equation | compartment | EC | gene rule | PMID
3-Fumarylpyruvate Fumarylhydrolase | 3-Fumarylpyruvate + H2O → Pyruvate + H+ + Fumarate | cytosol | 3.7.1.-, 3.7.1.20, 3.7.1.5 | bfb:VU15_18020 | -
3-Hydroxyphenylacetate,NADH:oxygen oxidoreductase (3-hydroxylating) | 3-Hydroxyphenylacetate + NADH + O2 + H+ → Homoprotocatechuate + H2O + NAD | cytosol | 1.14.13.3, 1.14.14.9 | psil:PMA3_18105 | -
3,4-Dihydroxyphenylglycolaldehyde Reductase | 3,4-Dihydroxymandelaldehyde + NADH + H+ ⇌ 3,4-Dihydroxyphenylethyleneglycol + NAD | cytosol | 1.1.1.1 | bfr:BF1290 | -
4-Hydroxyphenylpyruvate:oxygen oxidoreductase (decarboxylating) | 2 p-hydroxyphenylpyruvate + O2 → 2 4-Hydroxyphenylacetate + 2 CO2 | cytosol | 1.2.3.13 | - | -
4-hydroxyphenylacetate,NADH:oxygen oxidoreductase (3-hydroxylating) | 4-Hydroxyphenylacetate + NADH + O2 + H+ → Homoprotocatechuate + H2O + NAD | cytosol | 1.14.13.3, 1.14.14.9 | psil:PMA3_18105 | -

Genes: bfb:VU15_18020, psil:PMA3_18105, bfr:BF1290

Subsystem: Tyrosine metabolism